Path2Models BMID000000142430: Reactions with no subsystem
Organism: Helicobacter pylori OK310
12 reactions and 21 genes.

- AH2 + fumarate(2-) <=> succinate(2-) + an oxidized electron acceptor in the intracellular. succinate:acceptor oxidoreductase (EC 1.3.99.1), encoded by HPOK310_0196 or HPOK310_0197 or HPOK310_0198.
- H(+) + thioredoxin + trioxidosulfanidosulfate(1-) + O-acetyl-L-serine zwitterion <=> thioredoxin disulfide + acetate + L-cysteine zwitterion + HSO(3)(-) in the intracellular. O3-acetyl-L-serine:thiosulfate 2-amino-2-carboxyethyltransferase (reducing, L-cysteine-forming) (EC 2.5.1.47, 2.5.1.49, 4.2.99.8), encoded by HPOK310_0119.
- citrate <=> acetate + oxaloacetate in the intracellular. citrate oxaloacetate-lyase (forming acetate from the pro-S carboxymethyl group of citrate) (EC 4.1.3.6), encoded by HPOK310_1251.
- 2 H2O + formaldehyde <=> methanol + hydrogen peroxide in the intracellular. methanol:hydrogen-peroxide oxidoreductase (EC 1.11.1.21, 1.11.1.6, 1.11.1.7), encoded by HPOK310_0467 or HPOK310_0474.
- H2O + cystathionine <=> homocysteine zwitterion + NH4(+) + pyruvate in the intracellular. Cystathionine L-homocysteine-lyase (deaminating) (EC 4.4.1.8), encoded by HPOK310_0118.
- CoA + pyruvate + NAD(+) <=> NADH(2-) + CO(2) + acetyl-CoA(4-) in the intracellular. pyruvate:NAD+ 2-oxidoreductase (CoA-acetylating) (EC 1.2.1.-, 1.2.1.51, 1.2.4.1, 1.8.1.4, 2.3.1.12), encoded by HPOK310_1005 or HPOK310_1006 or HPOK310_1007 or HPOK310_1008.
- acetyl-CoA(4-) + Carboxybiotin-carboxyl-carrier protein <=> malonyl-CoA(5-) + Holo-[carboxylase] in the intracellular. Acetyl-CoA:carbon-dioxide ligase (ADP-forming) (EC 6.4.1.2), encoded by HPOK310_0778 or HPOK310_0900 or HPOK310_0981 or HPOK310_0982.
- ATP + bicarbonate + Holo-[carboxylase] <=> Carboxybiotin-carboxyl-carrier protein + ADP + phosphate in the intracellular. biotin-carboxyl-carrier-protein:carbon-dioxide ligase (ADP-forming) (EC 6.3.4.14), encoded by HPOK310_0982 or HPOK310_0778 or HPOK310_0900 or HPOK310_0981.
- CoA + 2-oxoglutarate + NAD(+) <=> NADH(2-) + CO(2) + succinyl-CoA(5-) in the intracellular. 2-Oxoglutarate dehydrogenase complex (EC 1.2.1.52, 1.2.4.2, 1.8.1.4, 2.3.1.61), encoded by HPOK310_0744 or HPOK310_0745 or HPOK310_0746 or HPOK310_0747.
- 2 H(+) + 2-oxoglutarate + Enzyme N6-(lipoyl)lysine <=> CO(2) + [Dihydrolipoyllysine-residue succinyltransferase] S-succinyldihydrolipoyllysine in the intracellular. 2-oxoglutarate:[dihydrolipoyllysine-residue succinyltransferase]-lipoyllysine 2-oxidoreductase (decarboxylating, acceptor-succinylating) (EC 1.2.4.2), encoded by HPOK310_0744 or HPOK310_0745 or HPOK310_0746 or HPOK310_0747.
- isocitrate(3-) <=> citrate in the intracellular. citrate hydroxymutase (EC 4.2.1.3), encoded by HPOK310_0564.
- glycine + L-tyrosine zwitterion + L-aspartate(1-) + L-lysinium(1+) + L-threonine zwitterion + L-isoleucine zwitterion + L-leucine zwitterion + L-valine zwitterion + L-argininium(1+) + L-asparagine zwitterion + glutamate(1-) + L-glutamine zwitterion + L-proline + L-histidine zwitterion + L-alanine zwitterion + L-serine + L-cysteine zwitterion + L-methionine zwitterion + L-phenylalanine + L-tryptophan zwitterion + AMP + GMP(3-) + CMP + UMP(2-) + dAMP + dGMP(2-) + dCMP(2-) + dTMP + glycogen + ATP => ADP + phosphate + biomass in the biomass. BIOMASS_REACTION, no gene assigned.

Genes: HPOK310_0196, HPOK310_0197, HPOK310_0198, HPOK310_0982, HPOK310_0778, HPOK310_0900, HPOK310_0981, HPOK310_0119, HPOK310_0467, HPOK310_0474, HPOK310_0118, HPOK310_0564, HPOK310_1005, HPOK310_1006, HPOK310_1007, HPOK310_1008, HPOK310_0744, HPOK310_0745, HPOK310_0746, HPOK310_0747, HPOK310_1251